Path2Models BMID000000141987: Reactions with no subsystem (part 1 of 6)
Organism: Acinetobacter calcoaceticus (strain PHEA-2)
781 reactions and 537 genes.

reaction | equation | compartment | EC | gene rule | PMID
MNXR14767_i: Cystathionine L-homocysteine-lyase (deaminating) | H2O + cystathionine <=> homocysteine zwitterion + NH4(+) + pyruvate | intracellular | 4.4.1.8 | metC [BDGL_002544] | -
MNXR2930_i | H(+) + 2 L-methionine zwitterion <=> S-methyl-L-methionine zwitterion + homocysteine zwitterion | intracellular | 2.1.1.10 | MetaCyc_GH86_208_MONOMER or MetaCyc_GH86_3665_MONOMER | -
MNXR35946_i: Monocarboxylic acid amide amidohydrolase | H2O + monocarboxylic acid amide <=> H(+) + NH4(+) + fatty acid anion | intracellular | 3.5.1.4 | MetaCyc_GH86_630_MONOMER | -
MNXR59497_i: Alkanal,reduced-FMN:oxygen oxidoreductase (1-hydroxylating, luminescing) | 2 H(+) + H2O + hnu + flavin mononucleotide + fatty acid anion <=> FMNH2 + aldehyde + dioxygen | intracellular | 1.14.14.3 | MetaCyc_GH86_1657_MONOMER or MetaCyc_GH86_2826_MONOMER | -
MNXR14636_i: primary_alcohol:NADP+ oxidoreductase | H(+) + aldehyde + NADPH <=> NADP(+) + a primary alcohol | intracellular | 1.1.1.2, 1.1.1.71 | MetaCyc_GH86_1596_MONOMER or MetaCyc_GH86_2194_MONOMER or MetaCyc_GH86_2960_MONOMER or MetaCyc_GH86_2965_MONOMER or MetaCyc_GH86_2966_MONOMER | -
MNXR56440_i: phosphate-monoester phosphohydrolase | a primary alcohol + phosphate <=> phosphate monoester (0) + H2O | intracellular | 3.1.3.1, 3.1.3.2 | MetaCyc_GH86_2145_MONOMER or MetaCyc_GH86_1244_MONOMER or MetaCyc_GH86_1925_MONOMER | -
MNXR59196_i: Glycerophosphodiester glycerophosphohydrolase | H2O + glycerol 1-phosphodiester <=> H(+) + sn-glycerol 3-phosphate(2-) + a primary alcohol | intracellular | 3.1.4.46 | MetaCyc_GH86_2127_MONOMER or MetaCyc_GH86_2375_MONOMER or MetaCyc_GH86_3160_MONOMER | -
MNXR62107_i | H2O + NAD(+) + a primary alcohol <=> H(+) + NADH(2-) + alkyl hydroperoxide | intracellular | 1.8.1.- | MetaCyc_GH86_466_MONOMER | -
MNXR4132_i: pyruvate:NAD+ 2-oxidoreductase (CoA-acetylating) | CoA + pyruvate + NAD(+) <=> NADH(2-) + CO(2) + acetyl-CoA(4-) | intracellular | 1.2.1.-, 1.2.1.51, 1.2.4.1, 1.8.1.4, 2.3.1.12 | acoA [BDGL_001061] or acoB [BDGL_001062] or acoC [BDGL_001063] or acoD [BDGL_001064] or lpdG [BDGL_002147] or pdhD [BDGL_002394] or aceF [BDGL_002793] or aceE [BDGL_002794] or MetaCyc_GH86_2848_MONOMER | -
MNXR48676_i: Acetyl-CoA:carbon-dioxide ligase (ADP-forming) | acetyl-CoA(4-) + Carboxybiotin-carboxyl-carrier protein <=> malonyl-CoA(5-) + Holo-[carboxylase] | intracellular | 6.4.1.2 | accB [BDGL_001506] or accC [BDGL_001507] or accD [BDGL_002329] or accA [BDGL_003515] or bccA [BDGL_000602] | -
MNXR48675_i: biotin-carboxyl-carrier-protein:carbon-dioxide ligase (ADP-forming) | ATP + bicarbonate + Holo-[carboxylase] <=> Carboxybiotin-carboxyl-carrier protein + ADP + phosphate | intracellular | 6.3.4.14 | bccA [BDGL_000602] or accC [BDGL_001507] or accB [BDGL_001506] or accD [BDGL_002329] or accA [BDGL_003515] | -
MNXR22522_i | 2 H2O + acetyl-CoA(4-) <=> 5 H(+) + CoA + glyoxylate | intracellular | - | - | -
MNXR3074_i | D-threo-isocitrate(3-) <=> succinate(2-) + glyoxylate | intracellular | 4.1.3.1 | MetaCyc_GH86_296_MONOMER | -
MNXR62931_i | H(+) + 2-iminoacetate + H2O <=> NH4(+) + glyoxylate | intracellular | 1.4.3.19 | - | -
MNXR61228_i: nitrilotriacetate,FMNH2:oxygen oxidoreductase (glyoxylate-forming) | H2O + ammoniodiacetate + flavin mononucleotide + glyoxylate <=> FMNH2 + dioxygen + nitrilotriacetate | intracellular | 1.14.14.10 | MetaCyc_GH86_1205_MONOMER | -
MNXR23444_i | H(+) + NADH(2-) + FMNH2 + dioxygen <=> 5,6-dimethylbenzimidazole + D-erythrose 4-phosphate(2-) + unknown + NAD(+) | intracellular | 1.14.99.40 | - | -
MNXR595_i: 2-Oxoglutarate dehydrogenase complex | CoA + 2-oxoglutarate + NAD(+) <=> NADH(2-) + CO(2) + succinyl-CoA(5-) | intracellular | 1.2.1.52, 1.2.4.2, 1.8.1.4, 2.3.1.61 | acoD [BDGL_001064] or lpdG [BDGL_002147] or sucB [BDGL_002148] or sucA [BDGL_002149] or pdhD [BDGL_002394] | -
MNXR48458_i: 2-oxoglutarate:[dihydrolipoyllysine-residue succinyltransferase]-lipoyllysine 2-oxidoreductase (decarboxylating, acceptor-succinylating) | 2 H(+) + 2-oxoglutarate + Enzyme N6-(lipoyl)lysine <=> CO(2) + [Dihydrolipoyllysine-residue succinyltransferase] S-succinyldihydrolipoyllysine | intracellular | 1.2.4.2 | acoD [BDGL_001064] or lpdG [BDGL_002147] or sucB [BDGL_002148] or sucA [BDGL_002149] or pdhD [BDGL_002394] | -
MNXR5662_i: RXN-13158.c | NAD(+) + (2R,3S)-3-isopropylmalate(2-) <=> NADH(2-) + CO(2) + 4-methyl-2-oxopentanoate | intracellular | 1.1.1.85 | leuB [BDGL_003330] or MetaCyc_GH86_3401_MONOMER | -
MNXR22907_i | H(+) + 4-methyl-2-oxopentanoate <=> CO(2) + 3-methylbutanal | intracellular | 4.1.1.1 | MetaCyc_GH86_1942_MONOMER | -
MNXR16261_i: 3-Methylbutanol:NAD(P) oxidoreductase | H(+) + NADH(2-) + 3-methylbutanal <=> isoamylol + NAD(+) | intracellular | 1.1.1.1, 1.1.1.265 | MetaCyc_GH86_1596_MONOMER or MetaCyc_GH86_2194_MONOMER or MetaCyc_GH86_2960_MONOMER or MetaCyc_GH86_2965_MONOMER or MetaCyc_GH86_2966_MONOMER | -
MNXR61443_i | H(+) + NADH(2-) + 2-methylacetoacetyl-CoA(4-) <=> 2-methyl-3-hydroxybutyryl-CoA + NAD(+) | intracellular | 1.1.1.178 | MetaCyc_GH86_1647_MONOMER | -
MNXR64201_i | H2O + 2-methylbut-2-enoyl-CoA <=> 2-methyl-3-hydroxybutyryl-CoA | intracellular | 4.2.1.17 | MetaCyc_GH86_226_MONOMER or MetaCyc_GH86_692_MONOMER or MetaCyc_GH86_699_MONOMER or MetaCyc_GH86_700_MONOMER or MetaCyc_GH86_739_MONOMER or MetaCyc_GH86_746_MONOMER or MetaCyc_GH86_760_MONOMER or MetaCyc_GH86_970_MONOMER or MetaCyc_GH86_2040_MONOMER or MetaCyc_GH86_2507_MONOMER or MetaCyc_GH86_3087_MONOMER or MetaCyc_GH86_3088_MONOMER or MetaCyc_GH86_3552_MONOMER | -
MNXR21503_i | H(+) + NADH(2-) + 3-dehydrocholate <=> isocholate + NAD(+) | intracellular | - | - | -
MNXR22320_i | H(+) + NADH(2-) + 3,24-dioxocholest-4-en-26-oyl-CoA <=> NAD(+) + 24-hydroxy-3-oxocholest-4-en-26-oyl-CoA | intracellular | 1.1.1.35 | MetaCyc_GH86_701_MONOMER or MetaCyc_GH86_744_MONOMER or MetaCyc_GH86_1647_MONOMER | -
MNXR21502_i | H(+) + NADH(2-) + 3-dehydrocholate <=> cholate + NAD(+) | intracellular | 1.1.1.- | - | -
MNXR7088_i: 3alpha,7alpha,12alpha-trihydroxy-5beta-cholanate:NADP+ 12-oxidoreductase | H(+) + 3alpha,7alpha-dihydroxy-12-oxo-5beta-cholanate + NADPH <=> cholate + NADP(+) | intracellular | 1.1.1.176 | - | -
MNXR6858_i: 3alpha,7alpha,12alpha-Trihydroxy-5beta-cholanate:NAD+ 7-oxidoreductase | H(+) + NADH(2-) + 3alpha,12alpha-dihydroxy-7-oxo-5beta-cholanate <=> cholate + NAD(+) | intracellular | 1.1.1.159 | - | -
MNXR62675_i | H(+) + NADH(2-) + propanoyl-CoA <=> CoA + NAD(+) + propanal | intracellular | 1.2.1.- | - | -
MNXR61444_i | H(+) + NADH(2-) + 3-oxo-fatty acyl-CoA(4-) <=> a (3S)-3-hydroxyacyl-CoA + NAD(+) | intracellular | 1.1.1.211, 1.1.1.35 | MetaCyc_GH86_1647_MONOMER or MetaCyc_GH86_701_MONOMER or MetaCyc_GH86_744_MONOMER | -
MNXR20609_i | a (3R)-3-hydroxyacyl-CoA <=> a (3S)-3-hydroxyacyl-CoA | intracellular | 5.1.2.3 | MetaCyc_GH86_2350_MONOMER or MetaCyc_GH86_2351_MONOMER | -
MNXR20333_i | H2O + a trans-2-enoyl-CoA <=> a (3S)-3-hydroxyacyl-CoA | intracellular | 4.2.1.17, 4.2.1.74 | MetaCyc_GH86_226_MONOMER or MetaCyc_GH86_692_MONOMER or MetaCyc_GH86_699_MONOMER or MetaCyc_GH86_700_MONOMER or MetaCyc_GH86_739_MONOMER or MetaCyc_GH86_746_MONOMER or MetaCyc_GH86_760_MONOMER or MetaCyc_GH86_970_MONOMER or MetaCyc_GH86_2040_MONOMER or MetaCyc_GH86_2507_MONOMER or MetaCyc_GH86_3087_MONOMER or MetaCyc_GH86_3088_MONOMER or MetaCyc_GH86_3552_MONOMER | -
MNXR21032_i | H(+) + NADH(2-) + (5-hydroxyindol-3-yl)acetaldehyde <=> NAD(+) + 5-hydroxytryptophol | intracellular | 1.1.1.1 | MetaCyc_GH86_1596_MONOMER or MetaCyc_GH86_2194_MONOMER or MetaCyc_GH86_2960_MONOMER or MetaCyc_GH86_2965_MONOMER or MetaCyc_GH86_2966_MONOMER | -
MNXR26379_i | 2 H(+) + NADH(2-) + urate <=> 9H-xanthine + H2O + NAD(+) | intracellular | 1.17.1.4 | MetaCyc_GH86_1872_MONOMER or MetaCyc_GH86_1873_MONOMER or MetaCyc_GH86_1874_MONOMER | -
MNXR61460_i | H(+) + NADH(2-) + bicarbonate + propanoyl-CoA <=> CoA + H2O + 2-methyl-3-oxopropanoate + NAD(+) | intracellular | 1.2.1.27 | MetaCyc_GH86_1276_MONOMER | -
MNXR62331_i | H(+) + NADH(2-) + bicarbonate + propanoyl-CoA <=> CoA + H2O + NAD(+) + (S)-methylmalonate semialdehyde | intracellular | 1.2.1.27 | MetaCyc_GH86_3082_MONOMER | -
RXN-14056 | (R)-methylmalonate-semialdehyde <=> (S)-methylmalonate semialdehyde | intracellular | - | - | -
MNXR56309_i: NADH:acceptor oxidoreductase | H(+) + NADH(2-) + an oxidized electron acceptor <=> AH2 + NAD(+) | intracellular | 1.6.99.3, 1.6.99.5 | MetaCyc_GH86_27_MONOMER or MetaCyc_GH86_18_MONOMER or MetaCyc_GH86_19_MONOMER or MetaCyc_GH86_21_MONOMER or MetaCyc_GH86_22_MONOMER or MetaCyc_GH86_23_MONOMER or MetaCyc_GH86_24_MONOMER or MetaCyc_GH86_25_MONOMER or MetaCyc_GH86_26_MONOMER or MetaCyc_GH86_28_MONOMER or MetaCyc_GH86_29_MONOMER or MetaCyc_GH86_30_MONOMER or MetaCyc_GH86_1318_MONOMER or MetaCyc_GH86_1976_MONOMER or MetaCyc_GH86_2312_MONOMER | -
MNXR56677_i: succinate:acceptor oxidoreductase | AH2 + fumarate(2-) <=> succinate(2-) + an oxidized electron acceptor | intracellular | 1.3.99.1 | sdhB [BDGL_002152] or sdhA [BDGL_002153] or sdhD [BDGL_002154] or sdhC [BDGL_002155] or MetaCyc_GH86_2182_MONOMER or MetaCyc_GH86_3649_MONOMER | -
MNXR62680_i | AH2 + (2E)-3-[(3aS,4S,5R,7aS)-5-hydroxy-7a-methyl-1-oxo-octahydro-1H-inden-4-yl]prop-2-enoyl-CoA <=> 5-hydroxy-3-[(3aS,4S,5R,7aS)-7a-methyl-1,5-dioxo-octahydro-1H-inden-4-yl]propanoyl-CoA + an oxidized electron acceptor | intracellular | 1.3.99.- | - | -
MNXR22342_i | H(+) + NADPH + 3-[(3aS,4S,7aS)-7a-methyl-1,5-dioxo-octahydro-1H-inden-4-yl]propanoyl-CoA <=> 5-hydroxy-3-[(3aS,4S,5R,7aS)-7a-methyl-1,5-dioxo-octahydro-1H-inden-4-yl]propanoyl-CoA + NADP(+) | intracellular | 1.1.1.145 | - | -
MNXR20969_i | H(+) + a 3-oxo-cis-Δ9-hexadecenoyl-[acp] + NADPH <=> a 3R-hydroxy cis Δ9-hexadecenoyl-[acp] + NADP(+) | intracellular | 1.1.1.100 | MetaCyc_GH86_88_MONOMER or MetaCyc_GH86_239_MONOMER or MetaCyc_GH86_3507_MONOMER | -
MNXR20970_i | a 3R-hydroxy cis Δ9-hexadecenoyl-[acp] <=> a trans-Δ3-cis-Δ9-hexadecenoyl-[acp] + H2O | intracellular | 4.2.1.59 | - | -
MNXR20971_i | H(+) + a trans-Δ3-cis-Δ9-hexadecenoyl-[acp] + NADPH <=> NADP(+) + a palmitoleoyl-[acp] | intracellular | 1.3.1.10 | - | -
MNXR37224_i | (KDO)2-(palmitoleoyl)-lipid IVA + holo-[acyl-carrier protein] <=> a palmitoleoyl-[acp] + (KDO)2-lipid IVA | intracellular | 2.3.1.- | - | -
MNXR36778_i | a 3-oxo-cis-vaccenoyl-[acp] + CO(2) + holo-[acyl-carrier protein] <=> a palmitoleoyl-[acp] + a malonyl-[acp] | intracellular | 2.3.1.179 | - | -
MNXR37888_i | H2O + a palmitoleoyl-[acp] <=> H(+) + holo-[acyl-carrier protein] + palmitoleate | intracellular | 3.1.2.14 | - | -
MNXR37202_i | (KDO)2-(palmitoleoyl-myristoyl)-lipid A + holo-[acyl-carrier protein] <=> a myristoyl-[acp] + (KDO)2-(palmitoleoyl)-lipid IVA | intracellular | 2.3.1.- | - | -
MNXR37201_i | holo-[acyl-carrier protein] + Kdo2-lipid A(6-) <=> (KDO)2-(lauroyl)-lipid IVA + a myristoyl-[acp] | intracellular | 2.3.1.- | - | -
MNXR23953_i | H(+) + NADH(2-) + a trans tetradec-2-enoyl-[acp] <=> a myristoyl-[acp] + NAD(+) | intracellular | 1.3.1.9 | - | -
MNXR37885_i | CO(2) + a 3-oxo-palmitoyl-[acp] + holo-[acyl-carrier protein] <=> a myristoyl-[acp] + a malonyl-[acp] | intracellular | 2.3.1.41 | - | -
MNXR63797_i | H(+) + a myristoyl-[acp] + malonyl-CoA <=> CoA + CO(2) + a 3-oxo-palmitoyl-[acp] | intracellular | 2.3.1.41 | MetaCyc_GH86_134_MONOMER or MetaCyc_GH86_3093_MONOMER | -
MNXR23882_i | H(+) + NADPH + a 3-oxo-palmitoyl-[acp] <=> an (R)-3-hydroxypalmitoyl-[acp] + NADP(+) | intracellular | 1.1.1.100 | MetaCyc_GH86_88_MONOMER or MetaCyc_GH86_239_MONOMER or MetaCyc_GH86_3507_MONOMER | -
MNXR20008_i | H2O + a trans hexadecenoyl-[acp] <=> an (R)-3-hydroxypalmitoyl-[acp] | intracellular | 4.2.1.59 | - | -
MNXR9994_i | H(+) + 3alpha,12alpha-dihydroxy-7-oxo-5beta-cholanate + NADPH <=> 7-epicholate + NADP(+) | intracellular | 1.1.1.201 | - | -
MNXR23864_i | H(+) + NADPH + a 3-oxo-hexanoyl-[acp] <=> an (R)-3-hydroxyhexanoyl-[acp] + NADP(+) | intracellular | 1.1.1.100 | MetaCyc_GH86_88_MONOMER or MetaCyc_GH86_239_MONOMER or MetaCyc_GH86_3507_MONOMER | -
MNXR23865_i | H2O + a trans hex-2-enoyl-[acp] <=> an (R)-3-hydroxyhexanoyl-[acp] | intracellular | 4.2.1.59 | - | -
MNXR6898_i: 12beta-hydroxysteroid:NADP+ 12-oxidoreductase | H(+) + 3alpha,7alpha-dihydroxy-12-oxo-5beta-cholanate + NADPH <=> 3alpha,7alpha,12beta-trihydroxy-5beta-cholanate + NADP(+) | intracellular | 1.1.1.238 | - | -
MNXR64086_i | H(+) + a cis-delta17-3-oxo-C36:1-[acp] + NADPH <=> a cis-delta17-3-hydroxyC36:1-[acp] + NADP(+) | intracellular | 1.1.1.100 | MetaCyc_GH86_88_MONOMER or MetaCyc_GH86_239_MONOMER or MetaCyc_GH86_3507_MONOMER | -
MNXR62733_i | H(+) + NADPH + 3-oxo-eicosatrienoyl-CoA <=> NADP(+) + 3-hydroxy-eicosatrienoyl-CoA | intracellular | 1.1.1.100 | MetaCyc_GH86_88_MONOMER or MetaCyc_GH86_239_MONOMER or MetaCyc_GH86_3507_MONOMER | -
MNXR23861_i | H(+) + NADPH + an acetoacetyl-[acp] <=> NADP(+) + a (R)-3-hydroxybutanoyl-[acp] | intracellular | 1.1.1.100 | MetaCyc_GH86_88_MONOMER or MetaCyc_GH86_239_MONOMER or MetaCyc_GH86_3507_MONOMER | -
MNXR20006_i | H2O + a crotonyl-[acp] <=> a (R)-3-hydroxybutanoyl-[acp] | intracellular | 4.2.1.59 | - | -
MNXR64075_i | H(+) + a cis,cis-delta11,23-3-oxo-C42:2-[acp] + NADPH <=> a cis,cis-delta11,23-3-hydroxyC42:2-[acp] + NADP(+) | intracellular | 1.1.1.100 | MetaCyc_GH86_88_MONOMER or MetaCyc_GH86_239_MONOMER or MetaCyc_GH86_3507_MONOMER | -
MNXR24132_i | H(+) + a trans-Δ3-cis-Δ5-dodecenoyl-[acp] + NADPH <=> a cis-Δ5-dodecenoyl-[acp] + NADP(+) | intracellular | 1.3.1.10 | - | -
MNXR37315_i | a 3-oxo-cis-Δ7-tetradecenoyl-[acp] + CO(2) + holo-[acyl-carrier protein] <=> a cis-Δ5-dodecenoyl-[acp] + a malonyl-[acp] | intracellular | 2.3.1.41 | MetaCyc_GH86_134_MONOMER or MetaCyc_GH86_3093_MONOMER | -
MNXR37553_i | 2 CO(2) + an acetoacetyl-[acp] + holo-[acyl-carrier protein] <=> 2 a malonyl-[acp] | intracellular | 2.3.1.- | MetaCyc_GH86_134_MONOMER | -
MNXR37790_i | a 3-oxo-petroslinoyl-[acp] + CO(2) + holo-[acyl-carrier protein] <=> a Δ4-hexadecenoyl-[acp] + a malonyl-[acp] | intracellular | - | - | -
MNXR62388_i | a 3-oxo-glutaryl-[acp] methyl ester + CoA + CO(2) <=> a malonyl-[acp] + malonyl-CoA methyl ester | intracellular | 2.3.1.180 | - | -
MNXR36837_i | CO(2) + a 3-oxoacyl-[acp] + holo-[acyl-carrier protein] <=> a 2,3,4-saturated fatty acyl-[acp] + a malonyl-[acp] | intracellular | 2.3.1.41 | MetaCyc_GH86_468_MONOMER or MetaCyc_GH86_3505_MONOMER or MetaCyc_GH86_3508_MONOMER | -
MNXR20331_i | H(+) + a trans-2-enoyl-[acyl-carrier protein] + NADPH <=> NADP(+) + a 2,3,4-saturated fatty acyl-[acp] | intracellular | 1.3.1.10 | - | -
MNXR20330_i | H(+) + NADH(2-) + a trans-2-enoyl-[acyl-carrier protein] <=> a 2,3,4-saturated fatty acyl-[acp] + NAD(+) | intracellular | 1.3.1.9 | MetaCyc_GH86_3517_MONOMER | -
MNXR63931_i | a 1,2-diacylglycerol-3-phosphate + holo-[acyl-carrier protein] <=> 1-acyl-sn-glycerol 3-phosphate + a 2,3,4-saturated fatty acyl-[acp] | intracellular | 2.3.1.51 | - | -
MNXR61131_i: acyl-ACP:1-acyl-sn-glycerol-3-phosphate 2-O-acyltransferase | a 1,2-diacylglycerol-3-phosphate + holo-[acyl-carrier protein] <=> 1-acyl-sn-glycerol 3-phosphate + acyl-[acyl-carrier protein] | intracellular | 2.3.1.51 | MetaCyc_GH86_2236_MONOMER | -
MNXR61130_i: acyl-ACP:sn-glycerol-3-phosphate 1-O-acyltransferase | sn-glycerol 3-phosphate(2-) + acyl-[acyl-carrier protein] <=> 1-acyl-sn-glycerol 3-phosphate + holo-[acyl-carrier protein] | intracellular | 2.3.1.15 | MetaCyc_GH86_2599_MONOMER | -
MNXR37890_i | H(+) + cis-vaccenate + holo-[acyl-carrier protein] <=> a cis-vaccenoyl-[acp] + H2O | intracellular | 3.1.2.14 | - | -
MNXR23894_i | H(+) + a cis-vaccen-2-enoyl-[acp] + NADPH <=> a cis-vaccenoyl-[acp] + NADP(+) | intracellular | - | - | -
MNXR56260_i: NADPH:acceptor oxidoreductase | H(+) + NADPH + an oxidized electron acceptor <=> AH2 + NADP(+) | intracellular | 1.6.99.1, 1.6.99.6 | MetaCyc_GH86_3188_MONOMER | -
MNXR62780_i | H2O + an oxidized electron acceptor + 4-oxo-4-(pyridin-3-yl)butanoate <=> AH2 + 4-(6-hydroxypyridin-3-yl)-4-oxobutanoate | intracellular | - | - | -
MNXR58323_i | 2 H2O + linoleate + an oxidized electron acceptor <=> AH2 + oleate + dioxygen | intracellular | 1.14.19.-, 1.14.19.6 | MetaCyc_GH86_2251_MONOMER or MetaCyc_GH86_2377_MONOMER | -
MNXR63676_i | AH2 + benzoylsuccinyl-CoA <=> 2-carboxymethyl-3-hydroxyphenylpropionyl-CoA + an oxidized electron acceptor | intracellular | - | MetaCyc_GH86_1647_MONOMER | -
MNXR56657_i: D-Gluconate:acceptor 2-oxidoreductase | AH2 + 2-dehydro-D-gluconate <=> D-gluconate + an oxidized electron acceptor | intracellular | 1.1.99.3 | - | -
MNXR59494_i: donor:hydrogen-peroxide oxidoreductase | 2 H2O + an oxidized electron acceptor <=> hydrogen peroxide + AH2 | intracellular | 1.11.1.16, 1.11.1.21, 1.11.1.7 | MetaCyc_GH86_777_MONOMER or MetaCyc_GH86_3390_MONOMER | -
MNXR62055_i | H2O + 3-demethylubiquinol-8 + an oxidized electron acceptor <=> 5-methoxy-2-methyl-3-octaprenylhydroquinone + AH2 + dioxygen | intracellular | 1.14.-.- | MetaCyc_GH86_330_MONOMER | -
MNXR36762_i | H(+) + 5-methoxy-2-methyl-3-octaprenylhydroquinone + S-adenosyl-L-homocysteine <=> S-adenosyl-L-methionine + 6-methoxy-2-octaprenylhydroquinone | intracellular | 2.1.1.201 | MetaCyc_GH86_3329_MONOMER | -
MNXR36761_i | H2O + NADP(+) + 6-methoxy-2-octaprenylhydroquinone <=> H(+) + 2-methoxy-6-(all-trans-octaprenyl)phenol + dioxygen + NADPH | intracellular | 1.14.13.- | MetaCyc_GH86_329_MONOMER | -
MNXR62587_i | 5 H(+) + 2 H2O + 2 L-glutamine residue <=> 5 H(+) + 2 an ubiquinol + dioxygen | intracellular | 1.10.3.10, 1.10.3.11 | MetaCyc_GH86_1417_MONOMER | -
MNXR63900_i | L-glutamine residue + sn-glycerol 3-phosphate(2-) <=> an ubiquinol + glycerone phosphate | intracellular | 1.1.5.3 | MetaCyc_GH86_2137_MONOMER | -
MNXR61470_i | a reduced electron-transfer flavoprotein + L-glutamine residue <=> an ubiquinol + an oxidized electron-transfer flavoprotein | intracellular | 1.5.5.1 | MetaCyc_GH86_3355_MONOMER | -
MNXR63912_i | H(+) + NADH(2-) + L-glutamine residue <=> an ubiquinol + NAD(+) | intracellular | 1.6.5.3, 1.6.5.9 | MetaCyc_GH86_18_MONOMER or MetaCyc_GH86_19_MONOMER or MetaCyc_GH86_21_MONOMER or MetaCyc_GH86_22_MONOMER or MetaCyc_GH86_23_MONOMER or MetaCyc_GH86_24_MONOMER or MetaCyc_GH86_25_MONOMER or MetaCyc_GH86_26_MONOMER or MetaCyc_GH86_28_MONOMER or MetaCyc_GH86_29_MONOMER or MetaCyc_GH86_30_MONOMER or MetaCyc_GH86_1318_MONOMER or MetaCyc_GH86_1976_MONOMER or MetaCyc_GH86_2312_MONOMER | -
MNXR62045_i | 5 H(+) + NADH(2-) + L-glutamine residue <=> 4 H(+) + an ubiquinol + NAD(+) | intracellular | 1.6.5.3 | MetaCyc_GH86_18_MONOMER or MetaCyc_GH86_19_MONOMER or MetaCyc_GH86_20_MONOMER or MetaCyc_GH86_21_MONOMER or MetaCyc_GH86_22_MONOMER or MetaCyc_GH86_23_MONOMER or MetaCyc_GH86_24_MONOMER or MetaCyc_GH86_25_MONOMER or MetaCyc_GH86_26_MONOMER or MetaCyc_GH86_28_MONOMER or MetaCyc_GH86_29_MONOMER or MetaCyc_GH86_30_MONOMER or MetaCyc_GH86_1318_MONOMER or MetaCyc_GH86_1976_MONOMER or MetaCyc_GH86_2312_MONOMER | -
MNXR64189_i | succinate(2-) + L-glutamine residue <=> an ubiquinol + fumarate(2-) | intracellular | 1.3.5.1 | MetaCyc_GH86_2180_MONOMER or MetaCyc_GH86_2181_MONOMER or MetaCyc_GH86_2182_MONOMER or MetaCyc_GH86_2183_MONOMER or MetaCyc_GH86_3649_MONOMER | -
MNXR63948_i | (S)-dihydroorotate + L-glutamine residue <=> an ubiquinol + orotate | intracellular | 1.3.5.2, 1.3.99.11 | MetaCyc_GH86_1764_MONOMER | -
MNXR62271_i | ethanol + L-glutamine residue <=> an ubiquinol + acetaldehyde | intracellular | 1.1.5.5 | MetaCyc_GH86_1596_MONOMER or MetaCyc_GH86_2194_MONOMER or MetaCyc_GH86_2960_MONOMER | -
MNXR61449_i | 2 a reduced c-type cytochrome + L-glutamine residue <=> an ubiquinol + 2 ferricytochrome c | intracellular | 1.10.2.2 | - | -
MNXR61961_i | beta-D-glucose + L-glutamine residue <=> an ubiquinol + D-glucono-1,5-lactone | intracellular | 1.1.5.2 | MetaCyc_GH86_1444_MONOMER or MetaCyc_GH86_2345_MONOMER or MetaCyc_GH86_2951_MONOMER | -
MNXR63907_i | 8 H(+) + 2 H2O + 2 L-glutamine residue <=> 8 H(+) + 2 an ubiquinol + dioxygen | intracellular | 1.10.3.10 | MetaCyc_GH86_1666_MONOMER or MetaCyc_GH86_1667_MONOMER or MetaCyc_GH86_1668_MONOMER or MetaCyc_GH86_1669_MONOMER | -
MNXR63984_i | H(+) + an ubiquinol + (S)-1-pyrroline-5-carboxylate <=> L-proline + L-glutamine residue | intracellular | - | MetaCyc_GH86_685_MONOMER | -
MNXR63940_i | nitrite + H2O + L-glutamine residue <=> an ubiquinol + nitrate | intracellular | 1.7.99.4 | MetaCyc_GH86_1503_MONOMER | -
MNXR63906_i | 4 H(+) + 2 H2O + 2 L-glutamine residue <=> 4 H(+) + 2 an ubiquinol + dioxygen | intracellular | 1.10.3.- | MetaCyc_GH86_1417_MONOMER | -
MNXR14787_i: D-Amino-acid:oxygen oxidoreductase (deaminating) | H2O + dioxygen + a D-amino acid <=> NH4(+) + hydrogen peroxide + a 2-oxocarboxylate | intracellular | 1.4.3.2, 1.4.3.3 | MetaCyc_GH86_177_MONOMER | -
MNXR60369_i: D-amino-acid:(acceptor) oxidoreductase (deaminating) | H2O + a D-amino acid + an oxidized electron acceptor <=> H(+) + NH4(+) + AH2 + a 2-oxocarboxylate | intracellular | 1.4.99.1 | MetaCyc_GH86_1481_MONOMER or MetaCyc_GH86_3076_MONOMER | -
MNXR62038_i | chloroacetaldehyde + AH2 <=> 2-chloroethanol + an oxidized electron acceptor | intracellular | 1.1.99.- | - | -
MNXR63289_i | H(+) + 2-acetyllactate + an oxidized electron acceptor <=> CO(2) + butane-2,3-dione + AH2 | intracellular | - | - | -
MNXR61178_i: ammonia monooxygenase | H2O + hydroxylamine + an oxidized electron acceptor <=> NH4(+) + AH2 + dioxygen | intracellular | 1.14.99.39 | MetaCyc_GH86_3657_MONOMER | -
MNXR62255_i | 2 H(+) + ascorbate + an oxidized electron acceptor <=> AH2 + Ascorbate radical | intracellular | - | - | -
MNXR56711_i: AMP,sulfite:acceptor oxidoreductase (adenosine-5'-phosphosulfate-forming) | 2 H(+) + AMP + HSO(3)(-) + an oxidized electron acceptor <=> AH2 + adenosine 5'-phosphosulfate | intracellular | 1.8.99.2 | MetaCyc_GH86_1093_MONOMER or MetaCyc_GH86_2256_MONOMER | -
MNXR57578_i | 2 H(+) + 2-iminoacetate + 5'-deoxyadenosine + L-methionine zwitterion + 4-methylphenol + an oxidized electron acceptor <=> S-adenosyl-L-methionine + AH2 + L-tyrosine zwitterion | intracellular | 4.1.99.19 | - | -
MNXR61183_i: L-sorbose:acceptor 1-oxidoreductase | AH2 + L-xylo-hexos-2-ulose <=> L-sorbopyranose + an oxidized electron acceptor | intracellular | 1.1.99.32 | MetaCyc_GH86_1344_MONOMER | -
MNXR59278_i: D-Sorbitol:(acceptor) 1-oxidoreductase | AH2 + L-sorbopyranose <=> D-glucitol + an oxidized electron acceptor | intracellular | 1.1.99.21 | MetaCyc_GH86_1077_MONOMER | -
MNXR63686_i | H(+) + 2-dehydro-L-idonate + AH2 <=> L-sorbosone 2,6-lactone + H2O + an oxidized electron acceptor | intracellular | 1.1.1.- | MetaCyc_GH86_1701_MONOMER | -
MNXR63616_i | L-xylo-hexos-2-ulose <=> L-sorbosone 2,6-lactone | intracellular | - | - | -
MNXR63618_i | H(+) + ascorbate + AH2 <=> L-sorbosone 1,4-lactone + an oxidized electron acceptor | intracellular | - | MetaCyc_GH86_1701_MONOMER | -
MNXR63617_i | L-xylo-hexos-2-ulose <=> L-sorbosone 1,4-lactone | intracellular | - | - | -
MNXR57340_i: formate:acceptor oxidoreductase | H(+) + formate + an oxidized electron acceptor <=> CO(2) + AH2 | intracellular | 1.1.99.33 | MetaCyc_GH86_2949_MONOMER | -
MNXR61977_i | 2 H(+) + 3 AH2 + heme b + 3 dioxygen <=> Fe(2+) + 3 H2O + biliverdin(2-) + carbon monoxide + 3 an oxidized electron acceptor | intracellular | 1.14.99.3 | MetaCyc_GH86_202_MONOMER | -
MNXR61853_i | CoA + a [methyl-Co(III) corrinoid Fe-S protein] + carbon monoxide <=> acetyl-CoA(4-) + a [Co(I) corrinoid Fe-S protein] | intracellular | 2.3.1.169 | MetaCyc_GH86_2829_MONOMER or MetaCyc_GH86_2830_MONOMER or MetaCyc_GH86_3084_MONOMER or MetaCyc_GH86_3085_MONOMER | -
MNXR20546_i | 5-methyltetrahydrofolate(2-) + a [Co(I) corrinoid Fe-S protein] <=> (6S)-5,6,7,8-tetrahydrofolate + a [methyl-Co(III) corrinoid Fe-S protein] | intracellular | 2.1.1.258 | - | -
MNXR20390_i | a [glycine-cleavage complex H protein] N6-aminomethyldihydrolipoyl-L-lysine + (6S)-5,6,7,8-tetrahydrofolate <=> a [glycine-cleavage complex H protein] N6-dihydrolipoyl-L-lysine + NH4(+) + (6R)-5,10-methylenetetrahydrofolate | intracellular | 2.1.2.10 | - | -
MNXR23378_i | H(+) + NADH(2-) + a [glycine-cleavage complex H protein] N6-lipoyl-L-lysine <=> a [glycine-cleavage complex H protein] N6-dihydrolipoyl-L-lysine + NAD(+) | intracellular | 1.8.1.4 | MetaCyc_GH86_1076_MONOMER or MetaCyc_GH86_2175_MONOMER | -
MNXR61625_i | CoA + 2-oxoglutarate + NAD(+) <=> NADH(2-) + CO(2) + succinyl-CoA | intracellular | - | MetaCyc_GH86_2175_MONOMER | -
MNXR64187_i | ADP + phosphate + succinyl-CoA <=> CoA + succinate(2-) + ATP | intracellular | 6.2.1.5 | MetaCyc_GH86_2173_MONOMER or MetaCyc_GH86_2174_MONOMER | -
MNXR64188_i | H(+) + CoA + succinate(2-) + GTP <=> GDP(2-) + phosphate + succinyl-CoA | intracellular | 6.2.1.4 | MetaCyc_GH86_2173_MONOMER or MetaCyc_GH86_2174_MONOMER | -
MNXR64196_i | H2O + (S)-2,3,4,5-tetrahydrodipicolinate(2-) + succinyl-CoA <=> CoA + L-2-succinylamino-6-oxoheptanedioate(3-) | intracellular | 2.3.1.117 | MetaCyc_GH86_2031_MONOMER | -
MNXR61980_i | CoA + O-succinyl-L-homoserinate(1-) <=> L-homoserine zwitterion + succinyl-CoA | intracellular | 2.3.1.46 | - | -
MNXR63213_i | CoA + 3-oxoadipyl-CoA(5-) <=> acetyl-CoA(4-) + succinyl-CoA | intracellular | 2.3.1.174 | MetaCyc_GH86_702_MONOMER or MetaCyc_GH86_1340_MONOMER or MetaCyc_GH86_1381_MONOMER | -
MNXR63861_i | propionate + succinyl-CoA <=> succinate(2-) + propanoyl-CoA | intracellular | 2.8.3.- | MetaCyc_GH86_2746_MONOMER | -
MNXR62625_i | CoA + β-ketovaleryl-CoA <=> acetyl-CoA(4-) + propanoyl-CoA | intracellular | 2.3.1.9 | MetaCyc_GH86_743_MONOMER or MetaCyc_GH86_1106_MONOMER or MetaCyc_GH86_2340_MONOMER or MetaCyc_GH86_2349_MONOMER | -